One subsystem of Mergem of Model Exported from COBRA Toolbox translated to bigg (mergem v1.1.0) (felipeg210303/GEMcompare), a genome-scale metabolic model of an organism or community that the file does not name: 10 reactions and 9 genes.
The model file names no subsystems; reactions are grouped by the subsystem or pathway that their identifiers have in BiGG, VMH, KEGG or MetaCyc, so a group may be only a fragment of its pathway.

- decanal + H2O + Nicotinamide adenine dinucleotide => Decanoate + 2 H + Nicotinamide adenine dinucleotide reduced in the cytoplasm. aldehyde dehydrogenase decanal NAD, encoded by BG11355 or BG12582 or BG11903.
- H2O + Nicotinamide adenine dinucleotide + pentadecanal => 2 H + Nicotinamide adenine dinucleotide reduced + pentadecanoate C150 in the cytoplasm. aldehyde dehydrogenase pentadecanal NAD, encoded by BG11355 or BG11903 or BG12582.
- H2O + Hexadecanal + Nicotinamide adenine dinucleotide => 2 H + hexadecanoate n C160 + Nicotinamide adenine dinucleotide reduced in the cytoplasm. aldehyde dehydrogenase hexadecanal NAD (EC 1.2.1.3, 1.2.1.48, 1.2.1.5), encoded by BG11355 or BG11903 or BG12582.
- H2O + Nicotinamide adenine dinucleotide + nonanal => 2 H + Nicotinamide adenine dinucleotide reduced + Nonanoate in the cytoplasm. aldehyde dehydrogenase nonanal NAD, encoded by BG11355 or BG11903 or BG12582.
- cellobiose [cytoplasm] + H2O [extracellular space] => 2 D_Glucose [extracellular space]. beta glucosidase cellobiose (EC 3.2.1.21, 3.2.1.74), encoded by BG10935.
- D_Galactarate => 5 Dehydro 4 deoxy D glucarate + H2O in the cytoplasm. galactarate dehydratase (EC 4.2.1.42), encoded by BG11163.
- H2O + Stachyose => D_Galactose + Raffinose in the cytoplasm. a galactosidase stachyose (EC 3.2.1.22, 3.2.1.26), encoded by BG12615.
- Sucrose <=> Palatinose in the cytoplasm. isomaltulose synthase (EC 5.4.99.11), no gene assigned.
- alpha L Arabinan [cytoplasm] + 3 H2O [extracellular space] => 3 L_Arabinose [extracellular space]. alpha N arabinofuranosidase, encoded by BG11900 or BG11985.
- O2 + Quercetin => 2_Protocatechoylphloroglucinolcarboxylate + Carbon_monoxide in the cytoplasm. quercetin 2 3 dioxygenase (EC 1.13.11.24), encoded by BG11109.

Subsystem: Carbohydrates and related molecules